One subsystem of AGORA2 Escherichia coli DEC5B, a genome-scale metabolic model of Escherichia coli DEC5B, version 2.01: 13 reactions and 7 genes.

reaction | equation | compartment | EC | gene rule | PMID
N-Acetyl-D-galactosaminyl-(N-acetylneuraminyl)-D-galactosyl-D-glucosylceramide Hydrolase | N-Acetyl-D-galactosaminyl-1,4-beta-N-acetylneuraminyl-2,3-alpha-D- galactosyl-1,4-beta-D-glucosylceramide + Water <-> N-acetylneuraminate + GA2 | cytosol | - | WP_000871482.1 | -
(N-Acetylneuraminyl)-D-galactosyl-D-glucosylceramide hydrolase | beta-D-Galactosyl-1,4-beta-D-glucosylceramide + N-acetylneuraminate <-> alpha-N-acetylneuraminosyl-(2->3)-beta-D-galactosyl-(1->4)-beta-D-glucosylceramide(1-) + Water | cytosol | - | WP_000871482.1 | -
beta-D-Galactosyl-1,4-beta-D-glucosylceramide galactohydrolase | beta-D-Galactosyl-1,4-beta-D-glucosylceramide + Water <-> D-Galactose + D-glucosyl-N-acylsphingosine | cytosol | - | ECDEC5B_RS22165 | -
beta-D-Galactosyl-1,4-beta-D-glucosylceramide galactohydrolase | beta-D-Galactosyl-1,4-beta-D-glucosylceramide + Water <-> beta D-Galactose + D-glucosyl-N-acylsphingosine | cytosol | - | ECDEC5B_RS22165 | -
Phosphatidate Phosphatase | ceramide 1-phosphate(2-) + Water -> N-acylsphingosine + hydrogenphosphate | cytosol | 3.1.3.4 | WP_001359304.1 | -
Sphingomyelin Synthase (Homo Sapiens) | N-acylsphingosine + Phosphatidylcholine -> diglyceride + sphingomyelin betaine | cytosol | - | WP_000461646.1 | -
Sphingomyelin Phosphodiesterase | Water + sphingomyelin betaine -> choline phosphate(1-) + N-acylsphingosine + proton | cytosol | 3.1.4.12 | ECDEC5B_RS00860 | -
S-Adenosyl-L-Methionine:Phosphodimethylethanolamine N-Methyltransferase | Phosphodimethylethanolamine + S-Adenosyl-L-methionine <-> S-Adenosyl-L-homocysteine + choline phosphate(1-) | cytosol | 2.1.1.103 | WP_000139117.1 | -
S-Adenosyl-L-Methionine:Methylethanolamine Phosphate N-Methyltransferase | N-methylethanolaminium phosphate(1-) + S-Adenosyl-L-methionine <-> Phosphodimethylethanolamine + S-Adenosyl-L-homocysteine + 2 proton | cytosol | 2.1.1.103 | WP_000139117.1 | -
Phosphatidate Phosphatase | Water + sphingosine 1-phosphate(1-) -> hydrogenphosphate + sphingosine(1+) | cytosol | 3.1.3.4 | WP_001359304.1 | -
Sialidase, Cytosol (Neu2) | N-acetylneuraminosyl-D-galactosyl-N-acetyl-D-galactosaminyl-(N-acetylneuraminosyl)-D-galactosyl-D-glucosylceramide dianion + Water -> N-acetylneuraminate + ganglioside GM1 | cytosol | - | WP_000871482.1 | -
Serine C-Palmitoyltransferase | proton + Palmitoyl-CoA (n-C16:0CoA) + L-serine -> (2S)-1-hydroxy-3-oxooctadecan-2-aminium + Carbon dioxide + Coenzyme A | cytosol | 2.3.1.50 | WP_000184850.1 | -
3-Sn-Phosphatidate Phosphohydrolase Sphingolipid Metabolism | Water + (2S,3R)-2-azaniumyl-3-hydroxyoctadecyl phosphate -> hydrogenphosphate + sphinganine(1+) | cytosol | 3.1.3.4 | WP_001359304.1 | -

Subsystem: Sphingolipid metabolism